One subsystem of . (ModelSEED/MicrobiomeNotebooks), a genome-scale metabolic model of Bacteroides stercoris ATCC 43183: 4 reactions and 8 genes.
The model file names no subsystems; reactions are grouped by the subsystem or pathway that their identifiers have in BiGG, VMH, KEGG or MetaCyc, so a group may be only a fragment of its pathway.

reaction | equation | compartment | EC | gene rule | PMID
rxn02527 | NADH + H+ + Butanal → NAD + n-Butanol | cytosol | 1.1.1.- | PGJOII_08060 | -
Acetoacetate:CoA ligase (AMP-forming) | ATP + CoA + Acetoacetate → PPi + AMP + H+ + Acetoacetyl-CoA | cytosol | 6.2.1.16 | PGJOII_00065 or PGJOII_02900 or PGJOII_04445 or PGJOII_09355 or PGJOII_11335 | -
butanoyl-CoA:phosphate butanoyltransferase | Phosphate + Butyryl-CoA → CoA + Butanoylphosphate | cytosol | 2.3.1.19 | PGJOII_02190 | -
ATP:butanoate 1-phosphotransferase | ADP + Butanoylphosphate → ATP + Butyrate | cytosol | 2.7.2.7 | PGJOII_02185 | -

Genes: PGJOII_08060, PGJOII_00065, PGJOII_02900, PGJOII_04445, PGJOII_09355, PGJOII_11335, PGJOII_02190, PGJOII_02185

Subsystem: Butanoate metabolism